One carbon pool by folate in Bordetella bronchiseptica (strain ATCC BAA-588 / NCTC 13252 / RB50)
Subsystem of Path2Models BMID000000141577, a genome-scale metabolic model of Bordetella bronchiseptica (strain ATCC BAA-588 / NCTC 13252 / RB50). It holds 26 reactions and 26 genes.
The model assigns no subsystems; reactions are grouped by the KEGG pathway of their KEGG reaction, so a group may be only a fragment of its pathway. Arrows are two-way because the pipeline did not curate directions.

reaction | equation | compartment | EC | gene rule | PMID
5,10-Methylenetetrahydrofolate:dUMP C-methyltransferase | (6R)-5,10-methylenetetrahydrofolate + dUMP <-> dTMP + dihydrofolate(2-) | intracellular | 2.1.1.45 | BB0872 or MetaCyc_BB0872_MONOMER | -
5,6,7,8-tetrahydrofolate:NAD+ oxidoreductase | H(+) + NADH(2-) + dihydrofolate(2-) <-> (6S)-5,6,7,8-tetrahydrofolate + NAD(+) | intracellular | 1.5.1.3 | BB0871 | -
dihydrofolate:NAD+ oxidoreductase | H(+) + NADH(2-) + folate <-> dihydrofolate(2-) + NAD(+) | intracellular | 1.5.1.3 | BB0871 | -
5,6,7,8-tetrahydrofolate:NADP+ oxidoreductase | H(+) + dihydrofolate(2-) + NADPH <-> NADP(+) + (6S)-5,6,7,8-tetrahydrofolate | intracellular | 1.5.1.3 | BB0871 or MetaCyc_BB0871_MONOMER | -
dihydrofolate:NADP+ oxidoreductase | H(+) + NADPH + folate <-> dihydrofolate(2-) + NADP(+) | intracellular | 1.5.1.3 | BB0871 | -
5-methyltetrahydrofolate:NADP+ oxidoreductase | H(+) + (6R)-5,10-methylenetetrahydrofolate + NADPH <-> 5-methyltetrahydrofolate(2-) + NADP(+) | intracellular | 1.5.1.20, 1.7.99.5 | BB0200 | -
5-Methyltetrahydrofolate:L-homocysteine S-methyltransferase | L-methionine zwitterion + (6S)-5,6,7,8-tetrahydrofolate <-> homocysteine zwitterion + 5-methyltetrahydrofolate(2-) | intracellular | 2.1.1.13, 2.1.1.14 | BB4456 or BB2079 or MetaCyc_BB4456_MONOMER | -
5-methyltetrahydrofolate:NAD+ oxidoreductase | H(+) + NADH(2-) + (6R)-5,10-methylenetetrahydrofolate <-> 5-methyltetrahydrofolate(2-) + NAD(+) | intracellular | 1.5.1.20 | BB0200 or MetaCyc_BB0200_MONOMER or MetaCyc_BB4456_MONOMER | -
5-methyltetrahydrofolate:ferredoxin oxidoreductase | 2 H(+) + 2 reduced ferredoxin + (6R)-5,10-methylenetetrahydrofolate <-> 2 oxidized ferredoxin + 5-methyltetrahydrofolate(2-) | intracellular | 1.5.7.1 | BB0200 or MetaCyc_BB0200_MONOMER | -
Trimethylsulfonium:tetrahydrofolate N-methyltransferase | H(+) + 5-methyltetrahydrofolate(2-) + dimethyl sulfide <-> trimethylsulfonium + (6S)-5,6,7,8-tetrahydrofolate | intracellular | 2.1.1.19 | - | -
10-Formyltetrahydrofolate:5'-phosphoribosylglycinamide formyltransferase | H(+) + N(2)-formyl-N(1)-(5-phospho-D-ribosyl)glycinamide(2-) + (6S)-5,6,7,8-tetrahydrofolate <-> 10-formyltetrahydrofolate(2-) + N(1)-(5-phospho-D-ribosyl)glycinamide(1-) | intracellular | 2.1.2.2 | BB2174 or BB4500 or BB4001 or MetaCyc_BB2174_MONOMER | -
10-Formyltetrahydrofolate:5'-phosphoribosyl-5-amino-4-imidazolecarboxamide formyltransferase | 10-formyltetrahydrofolate(2-) + 5-amino-1-(5-phospho-D-ribosyl)imidazole-4-carboxamide(2-) <-> 5-formamido-1-(5-phospho-D-ribosyl)imidazole-4-carboxamide(2-) + (6S)-5,6,7,8-tetrahydrofolate | intracellular | 2.1.2.3 | BB4001 or BB2174 or BB4500 or MetaCyc_BB4001_MONOMER | -
5,10-Methylenetetrahydrofolate:glycine hydroxymethyltransferase | (6R)-5,10-methylenetetrahydrofolate + H2O + glycine <-> L-serine + (6S)-5,6,7,8-tetrahydrofolate | intracellular | 2.1.2.1 | BB0708 or BB4348 or BB0854 or MetaCyc_BB4348_MONOMER or MetaCyc_BB0708_MONOMER | -
S-aminomethyldihydrolipoylprotein:(6S)-tetrahydrofolate aminomethyltransferase (ammonia-forming) | NH4(+) + dihydrolipoylprotein + (6R)-5,10-methylenetetrahydrofolate <-> (6S)-5,6,7,8-tetrahydrofolate + S(8)-aminomethyldihydrolipoylprotein | intracellular | 2.1.2.10 | BB0854 or BB0708 or BB4348 | -
10-Formyltetrahydrofolate amidohydrolase | H2O + 10-formyltetrahydrofolate(2-) <-> H(+) + formate + (6S)-5,6,7,8-tetrahydrofolate | intracellular | 3.5.1.10 | BB4045 or MetaCyc_BB4045_MONOMER | -
Formate:tetrahydrofolate ligase (ADP-forming) | ATP + formate + (6S)-5,6,7,8-tetrahydrofolate <-> 10-formyltetrahydrofolate(2-) + ADP + phosphate | intracellular | 3.5.4.9, 6.3.4.3 | BB2174 or BB4001 or BB4500 | -
5,10-Methenyltetrahydrofolate 5-hydrolase (decyclizing) | H2O + (6R)-5,10-methenyltetrahydrofolate <-> H(+) + 10-formyltetrahydrofolate(2-) | intracellular | 3.5.4.9, 6.3.4.3 | BB2533 or MetaCyc_BB2533_MONOMER | -
10-Formyltetrahydrofolate:L-methionyl-tRNA N-formyltransferase | (6S)-5,6,7,8-tetrahydrofolate + N-formylmethionyl-tRNA(fMet) <-> 10-formyltetrahydrofolate(2-) + Met-tRNA(Met) | intracellular | 2.1.2.9 | BB0248 | -
R04326 | H2O + N(1)-(5-phospho-D-ribosyl)glycinamide(1-) + (6R)-5,10-methenyltetrahydrofolate <-> 2 H(+) + N(2)-formyl-N(1)-(5-phospho-D-ribosyl)glycinamide(2-) + (6S)-5,6,7,8-tetrahydrofolate | intracellular | 2.1.2.2 | BB2174 or BB4500 | -
5,6,7,8-tetrahydrofolate:NAD+ oxidoreductase | 2 H(+) + 2 NADH(2-) + folate <-> (6S)-5,6,7,8-tetrahydrofolate + 2 NAD(+) | intracellular | 1.5.1.3 | BB0871 | -
5,10-methylenetetrahydrofolate:NAD+ oxidoreductase | (6R)-5,10-methylenetetrahydrofolate + NAD(+) <-> NADH(2-) + (6R)-5,10-methenyltetrahydrofolate | intracellular | 1.5.1.15, 1.5.1.5 | BB2533 or MetaCyc_BB2533_MONOMER | -
5,10-methylenetetrahydrofolate:NADP+ oxidoreductase | (6R)-5,10-methylenetetrahydrofolate + NADP(+) <-> (6R)-5,10-methenyltetrahydrofolate + NADPH | intracellular | 1.5.1.5 | BB2533 or MetaCyc_BB2533_MONOMER | -
S-Aminomethyldihydrolipoylprotein:(6S)-tetrahydrofolate aminomethyltransferase (ammonia-forming) | H2O + (6R)-5,10-methenyltetrahydrofolate <-> H(+) + 5-Formyltetrahydrofolate | intracellular | 2.1.2.10 | BB0854 | -
5,6,7,8-tetrahydrofolate:NADP+ oxidoreductase | 2 H(+) + 2 NADPH + folate <-> 2 NADP(+) + (6S)-5,6,7,8-tetrahydrofolate | intracellular | 1.5.1.3 | BB0871 | -
5-Formiminotetrahydrofolate:L-glutamate N-formiminotransferase | L-glutamate + 5-formimidoyltetrahydrofolate(2-) <-> N-formimidoyl-L-glutamate(1-) + (6S)-5,6,7,8-tetrahydrofolate | intracellular | 2.1.2.5, 4.3.1.4 | BB0639 or BB2645 | -
5,10-Methylenetetrahydrofolate:D-alanine 2-hydroxymethyltransferase | D-alanine zwitterion + (6R)-5,10-methylenetetrahydrofolate + H2O <-> 2-methylserine zwitterion + (6S)-5,6,7,8-tetrahydrofolate | intracellular | 2.1.2.7 | BB0708 or BB0854 or BB4348 | -